AGORA2 Klebsiella pneumoniae subsp pneumoniae HS11286: Urea cycle
Organism: Klebsiella pneumoniae subsp pneumoniae HS11286
8 reactions and 13 genes.
Reactions are grouped by the subsystem they have in other AGORA2 strains.

1. N-acetylglutamate synthase (ACGS), EC 2.3.1.1
   Acetyl-CoA + L-glutamate -> N-acetyl-L-glutamate(2-) + CoA + H+  (cytoplasm)
   Genes: KPHS_42890 or KPHS_42890 [YP_005228589.1]

2. Acetylornithine deacetylase, reversible (ACODAr), EC 3.5.1.14, 3.5.1.16
   N(2)-acetyl-L-ornithine + H2O <-> Acetate + Ornithine  (cytoplasm)
   Genes: KPHS_00990 [YP_005224399.1] or KPHS_00990 or KPHS_26810 or KPHS_38760 [YP_005228176.1] or KPHS_25660 [YP_005226866.1] or KPHS_25660

3. Glycine Amidinotransferase, Cytosolic (GLYAMDTRc), EC 2.1.4.1
   L-arginine + Glycine <-> guanidinoacetic acid + Ornithine  (cytoplasm)
   Genes: KPHS_38680 or KPHS_00950 or KPHS_07180

4. ornithine carbamoyltransferase (OCBT), EC 2.1.3.3
   Carbamoyl phosphate + Ornithine <-> L-citrulline + H+ + phosphate  (cytoplasm)
   Genes: KPHS_05120 [YP_005224812.1] or KPHS_05120

5. Ornithine Decarboxylase (ORNDC), EC 4.1.1.17
   H+ + Ornithine -> CO2 + Putrescine  (cytoplasm)
   Genes: KPHS_44680 or KPHS_44680 [YP_005228768.1] or KPHS_43170 [YP_005228617.1] or KPHS_43170

6. Spermidine Synthase (SPMS), EC 2.5.1.16
   S-Adenosylmethioninamine + Putrescine -> 5-Methylthioadenosine + H+ + Spermidine  (cytoplasm)
   Genes: KPHS_08480 [YP_005225148.1] or KPHS_08480

7. N-acetyl-g-glutamyl-phosphate reductase (AGPR), EC 1.2.1.38
   2-acetamido-5-oxopentanoate + NADP+ + phosphate <-> N-acetyl-L-gamma-glutamyl phosphate(3-) + H+ + NADPH  (cytoplasm)
   Genes: KPHS_01000 [YP_005224400.1] or KPHS_01000

8. L-Glutamate 5-Semialdehyde Dehydratase (Spontaneous) (G5SADs)
   L-Glutamate 5-semialdehyde -> 1-Pyrroline-5-carboxylate + H2O + H+  (cytoplasm)

Genes: KPHS_42890, KPHS_00990, KPHS_26810, KPHS_38760, KPHS_25660, KPHS_01000, KPHS_38680, KPHS_00950, KPHS_07180, KPHS_05120, KPHS_44680, KPHS_43170, KPHS_08480